1736318.0 (lanl/friendlyNets): glycine biosynthesis II
Organism: Pseudorhodoferax sp. Leaf274
3 reactions.
The model file names no subsystems; reactions are grouped by the subsystem or pathway that their identifiers have in BiGG, VMH, KEGG or MetaCyc, so a group may be only a fragment of its pathway.

reaction | equation | compartment | EC | gene rule | PMID
RXN-8629 | DIHYDROLIPOYL-GCVH + NAD → PROTEIN-LIPOYLLYSINE + NADH + H+ | cytosol | 1.8.1.4 | - | -
glycine:H-protein-lipoyllysine oxidoreductase (decarboxylating, acceptor-amino-methylating) | Glycine + H+ + PROTEIN-LIPOYLLYSINE → CO2 + AMINOMETHYLDIHYDROLIPOYL-GCVH | cytosol | 1.4.4.2 | - | -
[protein]-8-S-aminomethyldihydrolipoyllysine:tetrahydrofolate aminomethyltransferase (ammonia-forming) | AMINOMETHYLDIHYDROLIPOYL-GCVH + Tetrahydrofolate → NH3 + 5-10-Methylenetetrahydrofolate + DIHYDROLIPOYL-GCVH | cytosol | 2.1.2.10 | - | -